# Cardiolipin Biosynthesis CL(12:0/16:1(11Z)/18:1(9Z)/22:1(11Z)) (PW007363)

Organism: Saccharomyces cerevisiae S288C
Source: YMDB

## Reactions of these enzymes among the pathway's metabolites
1. CDP-DG(16:0/16:0) + Glycerol 3-phosphate => PGP(16:0/16:0) + hydron + Cytidine monophosphate; enzyme: CDP-diacylglycerol--glycerol-3-phosphate 3-phosphatidyltransferase (PGS1)
2. PGP(16:0/16:0) + water => phosphate + PG(16:0/16:0); enzyme: Phosphatidylglycerophosphatase GEP4, mitochondrial (GEP4)
3. PG(16:0/16:0) + CDP-DG(16:0/16:0) => Cytidine monophosphate + Hydrogen Ion + CL(12:0/16:1(11Z)/18:1(9Z)/22:1(11Z)); enzyme: Cardiolipin synthase (CRD1)
4. CL(12:0/16:1(11Z)/18:1(9Z)/22:1(11Z)) => 1-MLCL(0:0/16:0/16:0/16:0); enzyme: Cld1p (N1P9W4)
5. PA(12:0/16:1(11Z)) + Hydrogen Ion + Cytidine triphosphate => Pyrophosphate + CDP-DG(12:0/16:1(11Z)); enzyme: Phosphatidate cytidylyltransferase (CDS1), Phosphatidate cytidylyltransferase, mitochondrial (TAM41)
6. CDP-DG(12:0/16:1(11Z)) + Glycerol 3-phosphate => PGP(16:0/16:0) + Hydrogen Ion + Cytidine monophosphate; enzyme: CDP-diacylglycerol--glycerol-3-phosphate 3-phosphatidyltransferase (PGS1)
7. 2-MLCL(16:0/16:0/16:0/0:0) => CL(12:0/16:1(11Z)/18:1(9Z)/22:1(11Z)); enzyme: Taz1p (N1NWI7)

## Proteins
Probable 1-acyl-sn-glycerol-3-phosphate acyltransferase (SLC1, YDL052C, P33333); Glycerol-3-phosphate O-acyltransferase 1 (GPT1, YBL011W, P32784); Glycerol-3-phosphate O-acyltransferase 2 (GPT2, YKR067W, P36148); Lysophospholipid acyltransferase (ALE1, YOR175C, Q08548); CDP-diacylglycerol--glycerol-3-phosphate 3-phosphatidyltransferase (PGS1, YCL004W, P25578); Phosphatidate cytidylyltransferase (CDS1, YBR029C, P38221); Cardiolipin synthase (CRD1, YDL142C, Q07560); Lipase 5 (TGL5, YOR081C, Q12043); Lipase 4 (TGL4, YKR089C, P36165); Phosphatidylglycerophosphatase GEP4, mitochondrial (GEP4, YHR100C, P38812); Taz1p (N1NWI7); Cld1p (N1P9W4); Mitochondrial distribution and morphology protein 35 (MDM35, YKL053C-A, O60200); Mitochondrial distribution and morphology protein 10 (MDM10, YAL010C, P18409); Maintenance of mitochondrial morphology protein 1 (MMM1, YLL006W, P41800); Mitochondrial distribution and morphology protein 34 (MDM34, YGL219C, P53083); Phosphatidate cytidylyltransferase, mitochondrial (TAM41, YGR046W, P53230); Protein UPS1, mitochondrial (UPS1, YLR193C, Q05776); Lysophosphatidic acid:oleoyl-CoA acyltransferase 1 (LOA1, YPR139C, Q06508); Mitochondrial distribution and morphology protein 12 (MDM12, YOL009C, Q92328)

## Metabolites
Coenzyme A; Glycerol 3-phosphate; Pyrophosphate; LPA(16:0/0:0); Cytidine triphosphate; Palmityl-CoA; Dihydroxyacetone phosphate; Cytidine monophosphate; NADPH; NADP; hexadec-2-enoyl-CoA; palmitoyl-CoA; hydron; water; phosphate; PA(16:0/16:1(9Z)); CL(12:0/16:1(11Z)/18:1(9Z)/22:1(11Z)); 1-MLCL(0:0/16:0/16:0/16:0); 2-MLCL(16:0/16:0/16:0/0:0); CDP-DG(12:0/16:1(11Z)); CDP-DG(16:0/16:0); PA(12:0/16:1(11Z)); PGP(16:0/16:0); PG(16:0/16:0); Glycerone phosphate